One subsystem of v4.1.2 (Halion1/dFBA-Y.lipo), a genome-scale metabolic model of Yarrowia lipolytica: 13 reactions and 7 genes.

reaction | equation | compartment | EC | gene rule | PMID
acid phosphatase (secreted) | H2O + FMN → phosphate + riboflavin | extracellular | 3.1.3.2 | YALI0C06930g | 13405892
adenylate kinase | AMP + ATP → 2 ADP | cytoplasm | 2.7.4.3 | YALI0B00704g | -
adenylate kinase | AMP + ATP → 2 ADP | mitochondrion | 2.7.4.10 | YALI0F26521g | -
adenylate kinase (GTP) | AMP + GTP ⇌ ADP + GDP | mitochondrion | 2.7.4.10 | YALI0F26521g | -
alkaline phosphatase (dihydroneopterin) | 7,8-dihydroneopterin 3'-triphosphate + 3 H2O → 7,8-dihydroneopterin + 2 H+ + 3 phosphate | cytoplasm | 3.1.3.1, 3.1.3.54, 3.1.7.6 | YALI0F16709g | -
hydroxyethylthiazole kinase | 5-(2-hydroxyethyl)-4-methylthiazole + ATP → 4-methyl-5-(2-phosphonooxyethyl)thiazole + ADP + H+ | cytoplasm | 2.5.1.3, 2.7.1.50 | YALI0C15554g | -
thiamine-phosphate diphosphorylase | 4-amino-2-methyl-5-diphosphomethylpyrimidine + 4-methyl-5-(2-phosphonooxyethyl)thiazole + H+ → diphosphate + TMP | cytoplasm | 2.5.1.3, 2.7.1.50 | YALI0C15554g | -
hydroxymethylpyrimidine kinase (ATP) | 4-amino-5-hydroxymethyl-2-methylpyrimidine + ATP → 4-amino-2-methyl-5-phosphomethylpyrimidine + ADP + H+ | cytoplasm | 2.7.1.49, 2.7.4.7 | YALI0E04224g | -
phosphomethylpyrimidine kinase | 4-amino-2-methyl-5-phosphomethylpyrimidine + ATP → 4-amino-2-methyl-5-diphosphomethylpyrimidine + ADP | cytoplasm | 2.7.1.49, 2.7.4.7 | YALI0E04224g | 10383756
thiamin diphosphatase | 2 H2O + TDP → H+ + 2 phosphate + thiamine | extracellular | 3.1.3.2 | YALI0C06930g | -
thiamin phosphatase | H2O + TMP → phosphate + thiamine | extracellular | 3.1.3.2 | YALI0C06930g | -
thiamine diphosphokinase | ATP + thiamine → AMP + H+ + TDP | cytoplasm | 2.7.6.2 | YALI0E21351g | -
thiamine-diphosphate kinase | ATP + TDP → ADP + TTP | cytoplasm | 2.7.6.2 | YALI0E21351g | -

Subsystem: Thiamine metabolism